One subsystem of Model Exported from COBRA Toolbox (hongzhonglu/yeast_GEM_multi_omics_analysis), a genome-scale metabolic model of Saccharomyces cerevisiae S288C: 69 reactions and 43 genes.

1. 3',5'-cyclic-nucleotide phosphodiesterase
   3',5'-cyclic AMP + H2O => AMP + H+  (cytoplasm)
   Genes: PDE1 or PDE2

2. 3',5'-cyclic-nucleotide phosphodiesterase
   3',5'-cyclic dAMP + H2O => dAMP + H+  (cytoplasm)
   Genes: PDE2

3. deoxyadenylate kinase
   ATP + dAMP <=> ADP + dADP  (cytoplasm)
   Genes: FAP7

4. guanylate kinase (GMP:dATP)
   dATP + GMP <=> dADP + GDP  (cytoplasm)
   Genes: GUK1

5. nucleoside diphosphate kinase
   ATP + dADP => ADP + dATP  (cytoplasm)
   Genes: YNK1

6. dATP deamination
   dATP + H+ + H2O => ammonium + dITP  (cytoplasm)

7. nucleoside diphosphate kinase
   ATP + dIDP <=> ADP + dITP  (cytoplasm)
   Genes: YNK1

8. Endopolyphosphatase (EC 3.6.1.10) (Deoxyadenosine triphosphate phosphohydrolase) (dATP phosphohydrolase) (EC 3.6.1.-) (Exopolyphosphatase) (EC 3.6.1.11) (Phosphate metabolism protein 5)
   dATP + H2O => dADP + H+ + phosphate  (cytoplasm)
   Genes: PPN1
   Note: added after new annotation (PR #142)

9. dADP deamination
   dADP + H+ + H2O => ammonium + dIDP  (cytoplasm)

10. 3',5'-cyclic-nucleotide phosphodiesterase
   3',5'-cyclic IMP + H2O => H+ + IMP  (cytoplasm)
   Genes: PDE2

11. adenylosuccinate synthase
   GTP + IMP + L-aspartate => adenylo-succinate + GDP + 2 H+ + phosphate  (cytoplasm)
   Genes: ADE12

12. adenylosuccinate lyase
   adenylo-succinate <=> AMP + fumarate  (cytoplasm)
   Genes: ADE13

13. IMP dehydrogenase
   H2O + IMP + NAD => H+ + NADH + xanthosine-5-phosphate  (cytoplasm)
   Genes: IMD2 or IMD3 or IMD4

14. GMP synthase
   ATP + H2O + L-glutamine + xanthosine-5-phosphate => AMP + diphosphate + GMP + 2 H+ + L-glutamate  (cytoplasm)
   Genes: GUA1

15. guanylate kinase
   ATP + GMP => ADP + GDP  (cytoplasm)
   Genes: GUK1

16. 5'-nucleotidase (GMP)
   GMP + H2O => guanosine + phosphate  (cytoplasm)
   Genes: PHM8

17. guanosine kinase
   ATP + guanosine => ADP + GMP + H+  (cytoplasm)

18. 5'-nucleotidase (XMP)
   H2O + xanthosine-5-phosphate => phosphate + xanthosine  (cytoplasm)

19. inosine monophosphate cyclohydrolase
   phosphoribosyl-formamido-carboxamide <=> H2O + IMP  (cytoplasm)
   Genes: ADE16 or ADE17

20. 3',5'-cyclic-nucleotide phosphodiesterase
   3',5'-cyclic GMP + H2O => GMP + H+  (cytoplasm)
   Genes: PDE2

21. 3',5'-cyclic-nucleotide phosphodiesterase
   3',5'-cyclic CMP + H2O => CMP + H+  (cytoplasm)
   Genes: PDE2

22. adenosine monophosphate deaminase
   AMP + H+ + H2O => ammonium + IMP  (cytoplasm)
   Genes: AMD1

23. adenylate kinase
   AMP + ATP => 2 ADP  (cytoplasm)
   Genes: FAP7 or ADK1

24. allantoinase, reaction
   allantoin + H2O <=> allantoate + H+  (cytoplasm)
   Genes: DAL1

25. ATP adenylyltransferase
   ADP + ATP + H+ => P(1),P(4)-bis(5'-adenosyl) tetraphosphate + phosphate  (cytoplasm)
   Genes: APA2

26. guanine deaminase
   guanine + H+ + H2O => 9H-xanthine + ammonium  (cytoplasm)
   Genes: GUD1

27. guanine phosphoribosyltransferase
   guanine + PRPP => diphosphate + GMP  (cytoplasm)
   Genes: HPT1

28. hypoxanthine phosphoribosyltransferase (Hypoxanthine)
   hypoxanthine + PRPP => diphosphate + IMP  (cytoplasm)
   Genes: HPT1

29. nucleoside diphosphatase
   ADP + H2O => AMP + H+ + phosphate  (cytoplasm)
   Genes: YND1

30. nucleoside diphosphatase
   GDP + H2O => GMP + H+ + phosphate  (cytoplasm)
   Genes: YND1

31. nucleoside diphosphate kinase
   ATP + GDP => ADP + GTP  (cytoplasm)
   Genes: YNK1

32. nucleoside triphosphatase
   GTP + H2O => GDP + H+ + phosphate  (cytoplasm)
   Genes: FUN12 or DNM1 or YND1

33. phosphoribosylpyrophosphate amidotransferase
   H2O + L-glutamine + PRPP => 5-phosphoribosylamine + diphosphate + L-glutamate  (cytoplasm)
   Genes: ADE4

34. phosphoribosylglycinamidine synthetase
   5-phosphoribosylamine + ATP + L-glycine => 5-phospho-ribosyl-glycineamide + ADP + H+ + phosphate  (cytoplasm)
   Genes: ADE57

35. glycinamide ribotide transformylase
   10-formyl-THF + 5-phospho-ribosyl-glycineamide => 5'-phosphoribosyl-N-formylglycineamide + H+ + THF  (cytoplasm)
   Genes: ADE8

36. 5'-phosphoribosylformyl glycinamidine synthetase
   5'-phosphoribosyl-N-formylglycineamide + ATP + H2O + L-glutamine => 5'-phosphoribosyl-N-formylglycineamidine + ADP + H+ + L-glutamate + phosphate  (cytoplasm)
   Genes: ADE6

37. phopshoribosylaminoimidazole synthetase
   5'-phosphoribosyl-N-formylglycineamidine + ATP => 5'-phosphoribosyl-5-aminoimidazole + ADP + H+ + phosphate  (cytoplasm)
   Genes: ADE57
   Note: MetaNetX ID curated (PR #220) | alternative MetaNetX ID MNXR108734 (PR #220) | model.S(601,678) curated (PR #222)

38. phosphoribosylaminoimidazole-carboxylase
   5'-phosphoribosyl-5-aminoimidazole + CO2 => H+ + phosphoribosyl-carboxy-aminoimidazole  (cytoplasm)
   Genes: ADE2
   Note: alternative MetaNetX ID MNXR136160 (PR #220) | KEGG ID curated (PR #220) | alternative KEGG ID "R07404, R7405" (PR #220) | model.S(288,700) curated (PR #222) | model.S(324,700) curated (PR #222) | model.S(610,700) curated (PR #222) | model.S(1035,700) curated (PR #222)

39. phosphoribosyl amino imidazolesuccinocarbozamide synthetase
   ATP + L-aspartate + phosphoribosyl-carboxy-aminoimidazole => 5'-phosphoribosyl-4-(N-succinocarboxamide)-5-aminoimidazole + ADP + 2 H+ + phosphate  (cytoplasm)
   Genes: ADE1
   Note: model.S(601,697) curated (PR #222)

40. adenylosuccinate lyase (AICAR)
   5'-phosphoribosyl-4-(N-succinocarboxamide)-5-aminoimidazole => AICAR + fumarate  (cytoplasm)
   Genes: ADE13

41. phosphoribosylaminoimidazolecarboxamide formyltransferase
   10-formyl-THF + AICAR <=> phosphoribosyl-formamido-carboxamide + THF  (cytoplasm)
   Genes: ADE16 or ADE17

42. ribonucleoside-triphosphate reductase (ATP)
   ATP + H+ + TRX1 => dATP + H2O + TRX1 disulphide  (cytoplasm)
   Genes: TRX2
   Note: alternative MetaNetX ID MNXR137376 (PR #220) | model.S(601,741) curated (PR #222)

43. ribonucleoside-triphosphate reductase (GTP)
   GTP + H+ + TRX1 => dGTP + H2O + TRX1 disulphide  (cytoplasm)
   Genes: TRX2
   Note: alternative MetaNetX ID MNXR137377 (PR #220) | model.S(601,743) curated (PR #222)

44. nucleoside-triphosphatase (dGTP)
   dGTP + H2O => dGDP + H+ + phosphate  (cytoplasm)

45. deoxyguanylate kinase (dGMP:ATP)
   ATP + dGMP <=> ADP + dGDP  (cytoplasm)
   Genes: GUK1

46. nucleoside diphosphate kinase
   ATP + dGDP => ADP + dGTP  (cytoplasm)
   Genes: YNK1

47. nucleoside-diphosphatase (dGDP)
   dGDP + H2O => dGMP + H+ + phosphate  (cytoplasm)

48. ribonucleotide reductase
   ADP + H+ + TRX1 => dADP + H2O + TRX1 disulphide  (cytoplasm)
   Genes: RNR1 or RNR4 or RNR3 or RNR2
   Note: alternative MetaNetX ID MNXR137337 (PR #220) | model.S(601,745) curated (PR #222)

49. ribonucleotide reductase
   ADP + H+ + TRX1 => dADP + H2O + TRX1 disulphide  (cytoplasm)
   Genes: RNR1 or RNR4 or RNR3 or RNR2
   Note: alternative MetaNetX ID MNXR137337 (PR #220) | model.S(607,746) curated (PR #222)

50. ribonucleotide reductase
   GDP + H+ + TRX1 => dGDP + H2O + TRX1 disulphide  (cytoplasm)
   Genes: RNR1 or RNR4 or RNR3 or RNR2
   Note: alternative MetaNetX ID MNXR137338 (PR #220) | model.S(601,749) curated (PR #222)

51. ribonucleotide reductase
   GDP + H+ + TRX1 => dGDP + H2O + TRX1 disulphide  (cytoplasm)
   Genes: RNR1 or RNR4 or RNR3 or RNR2
   Note: alternative MetaNetX ID MNXR137338 (PR #220) | model.S(607,750) curated (PR #222)

52. 5'-nucleotidase (AMP)
   AMP + H2O => adenosine + phosphate  (cytoplasm)

53. adenosine kinase
   adenosine + ATP => ADP + AMP + H+  (cytoplasm)
   Genes: ADO1

54. adenosine phosphorylase
   adenosine + phosphate <=> adenine + alpha-D-ribose 1-phosphate(2-)  (cytoplasm)
   Genes: PNP1
   Note: New rxns from databases curation (PR #304)

55. adenine phosphoribosyltransferase
   adenine + PRPP => AMP + diphosphate  (cytoplasm)
   Genes: APT2 or APT1

56. ATP deamination
   ATP + H+ + H2O => ammonium + ITP  (cytoplasm)

57. nucleoside triphosphatase
   H2O + ITP => H+ + IDP + phosphate  (cytoplasm)
   Genes: YND1

58. nucleoside diphosphatase
   H2O + IDP => H+ + IMP + phosphate  (cytoplasm)
   Genes: YND1

59. nucleoside diphosphate kinase
   ATP + IDP => ADP + ITP  (cytoplasm)
   Genes: YNK1

60. ADP deamination
   ADP + H+ + H2O => ammonium + IDP  (cytoplasm)

61. insosine kinase
   ATP + inosine => ADP + H+ + IMP  (cytoplasm)

62. ADP-ribose 1''-phosphate phosphatase (EC 3.1.3.84) (EC 3.2.2.-) ([Protein ADP-ribosylglutamate] hydrolase)
   H2O + ADP-D-ribose 1''-phosphate <=> phosphate + ADP-ribose  (cytoplasm)
   Genes: POA1 or PDL32
   Note: added after new annotation (PR #142)

63. ADP-ribose pyrophosphatase (EC 3.6.1.13) (ADP-ribose diphosphatase) (ADP-ribose phosphohydrolase) (Adenosine diphosphoribose pyrophosphatase) (ADPR-PPase)
   H2O + ADP-ribose <=> AMP + 2 H+ + D-ribofuranose 5-phosphate  (cytoplasm)
   Genes: YSA1
   Note: added after new annotation (PR #142)

64. Polyphosphate phosphohydrolase
   H2O + polyphosphate <=> H+ + 2 phosphate  (cytoplasm)
   Genes: PPX1 or PPN1
   Note: added after new annotation (PR #142)

65. alkaline phosphatase
   H2O + guanosine 2'-monophosphate => guanosine + phosphate  (cytoplasm)

66. Guanosine 3'-phosphate phosphohydrolase
   H2O + 3'-GMP => guanosine + phosphate  (cytoplasm)

67. adenosine 3'-phosphate phosphohydrolase
   H2O + 3'-AMP => adenosine + phosphate  (cytoplasm)

68. Triphosphate phosphohydrolase
   H2O + triphosphate => diphosphate + phosphate  (cytoplasm)
   Genes: PPX1 or PPN1

69. alkaline phosphatase
   adenosine 2'-phosphate + H2O => adenosine + phosphate  (cytoplasm)

Subsystem: Purine metabolism